# Glycolysis / Gluconeogenesis - Spirosoma sp. SC4-14
KEGG pathway spio00010
Organism: Spirosoma sp. SC4-14 (Prokaryotes > Bacteria > Bacteroidota > Spirosoma)
Derived from the reference map by orthology, which does not show that the pathway is active here.
Only part of this genome's gene assignments is listed here.
Class: Metabolism > Carbohydrate metabolism

Glycolysis is the process of converting glucose into pyruvate and generating small amounts of ATP (energy) and NADH (reducing power). It is a central pathway that produces important precursor metabolites: six-carbon compounds of glucose-6P and fructose-6P and three-carbon compounds of glycerone-P, glyceraldehyde-3P, glycerate-3P, phosphoenolpyruvate, and pyruvate. Acetyl-CoA, another important precursor metabolite, is produced by oxidative decarboxylation of pyruvate. When the enzyme genes of this pathway are examined in completely sequenced genomes, the reaction steps of three-carbon compounds from glycerone-P to pyruvate form a conserved core module, which is found in almost all organisms and which sometimes contains operon structures in bacterial genomes. Gluconeogenesis is a synthesis pathway of glucose from noncarbohydrate precursors. It is essentially a reversal of glycolysis with minor variations of alternative paths.

Glycolysis (Embden-Meyerhof pathway), glucose => pyruvate (module M00001, complete in this genome):
1) alpha-D-Glucose => alpha-D-Glucose 6-phosphate. ATP + alpha-D-Glucose <=> ADP + alpha-D-Glucose 6-phosphate (R01786, EC 2.7.1.2). Catalysed by glucokinase: WBJ53_09405.
2) alpha-D-Glucose 6-phosphate <=> D-Fructose 6-phosphate (R13199, EC 5.3.1.9). Catalysed by glucose-6-phosphate isomerase: pgi (WBJ53_09500).
3) D-Fructose 6-phosphate => D-Fructose 1,6-bisphosphate. ATP + D-Fructose 6-phosphate <=> ADP + D-Fructose 1,6-bisphosphate (R00756, EC 2.7.1.11). Catalysed by 6-phosphofructokinase 1: pfkA (WBJ53_24405).
4) D-Fructose 1,6-bisphosphate <=> Glycerone phosphate + D-Glyceraldehyde 3-phosphate (R01068, EC 4.1.2.13). Catalysed by fructose-bisphosphate aldolase, class II: fbaA (WBJ53_07990).
5) Glycerone phosphate <=> D-Glyceraldehyde 3-phosphate. D-Glyceraldehyde 3-phosphate <=> Glycerone phosphate (R01015, EC 5.3.1.1). Catalysed by triosephosphate isomerase (TIM): tpiA (WBJ53_30530).
6) D-Glyceraldehyde 3-phosphate <=> 3-Phospho-D-glyceroyl phosphate. D-Glyceraldehyde 3-phosphate + Orthophosphate + NAD+ <=> 3-Phospho-D-glyceroyl phosphate + NADH + H+ (R01061, EC 1.2.1.12). Catalysed by glyceraldehyde 3-phosphate dehydrogenase (phosphorylating): gap (WBJ53_15805), WBJ53_22040.
7) 3-Phospho-D-glyceroyl phosphate <=> 3-Phospho-D-glycerate. Reaction R01512.
8) 3-Phospho-D-glycerate <=> 2-Phospho-D-glycerate. 2-Phospho-D-glycerate <=> 3-Phospho-D-glycerate (R01518, EC 5.4.2.12). Catalysed by 2,3-bisphosphoglycerate-independent phosphoglycerate mutase: gpmI (WBJ53_10315).
9) 2-Phospho-D-glycerate <=> Phosphoenolpyruvate. Reaction R00658.
10) Phosphoenolpyruvate => Pyruvate. ATP + Pyruvate <=> ADP + Phosphoenolpyruvate (R00200, EC 2.7.1.40). Catalysed by pyruvate kinase: pyk (WBJ53_05635).

Further reactions:
* D-Fructose 1,6-bisphosphate => D-Fructose 6-phosphate. D-Fructose 1,6-bisphosphate + H2O <=> D-Fructose 6-phosphate + Orthophosphate (R00762, EC 3.1.3.11). Catalysed by fructose-1,6-bisphosphatase I: fbp (WBJ53_24510), fbp (WBJ53_33235).
* Pyruvate + Thiamin diphosphate => 2-(alpha-Hydroxyethyl)thiamine diphosphate. Pyruvate + Thiamin diphosphate <=> 2-(alpha-Hydroxyethyl)thiamine diphosphate + CO2 (R00014, EC 1.2.4.1). Catalysed by pyruvate dehydrogenase E1 component subunit alpha: pdhA (WBJ53_32080).
* 2-(alpha-Hydroxyethyl)thiamine diphosphate + Enzyme N6-(lipoyl)lysine <=> [Dihydrolipoyllysine-residue acetyltransferase] S-acetyldihydrolipoyllysine + Thiamin diphosphate (R03270, EC 1.2.4.1). Catalysed by pyruvate dehydrogenase E1 component subunit alpha: pdhA.
* [Dihydrolipoyllysine-residue acetyltransferase] S-acetyldihydrolipoyllysine <=> Acetyl-CoA + Enzyme N6-(dihydrolipoyl)lysine. Acetyl-CoA + Enzyme N6-(dihydrolipoyl)lysine <=> CoA + [Dihydrolipoyllysine-residue acetyltransferase] S-acetyldihydrolipoyllysine (R02569, EC 2.3.1.12). Catalysed by pyruvate dehydrogenase E2 component (dihydrolipoyllysine-residue acetyltransferase): WBJ53_21690.
* Enzyme N6-(dihydrolipoyl)lysine <=> Enzyme N6-(lipoyl)lysine. Enzyme N6-(dihydrolipoyl)lysine + NAD+ <=> Enzyme N6-(lipoyl)lysine + NADH + H+ (R07618, EC 1.8.1.4). Catalysed by dihydrolipoyl dehydrogenase: lpdA (WBJ53_02135), lpdA (WBJ53_10440).
* beta-D-Glucose => beta-D-Glucose 6-phosphate. ATP + beta-D-Glucose <=> ADP + beta-D-Glucose 6-phosphate (R01600, EC 2.7.1.2). Catalysed by glucokinase: WBJ53_09405.
* alpha-D-Glucose 6-phosphate <=> beta-D-Glucose 6-phosphate (R02739, EC 5.3.1.9). Catalysed by glucose-6-phosphate isomerase: pgi.
* alpha-D-Glucose 6-phosphate <=> beta-D-Fructose 6-phosphate (R02740, EC 5.3.1.9). Catalysed by glucose-6-phosphate isomerase: pgi.
* D-Glyceraldehyde 3-phosphate => 3-Phospho-D-glycerate. D-Glyceraldehyde 3-phosphate + NADP+ + H2O <=> 3-Phospho-D-glycerate + NADPH + H+ (R01058, EC 1.2.1.9). Catalysed by glyceraldehyde-3-phosphate dehydrogenase (NADP+): WBJ53_13150.
* Acetate => Acetyl-CoA. ATP + Acetate + CoA <=> AMP + Diphosphate + Acetyl-CoA (R00235, EC 6.2.1.1). Catalysed by acetyl-CoA synthetase: acs (WBJ53_21655).
* Acetaldehyde <=> Acetate. Acetaldehyde + NADP+ + H2O <=> Acetate + NADPH + H+ (R00711, EC 1.2.1.-). Catalysed by aldehyde dehydrogenase: WBJ53_03515.
* D-Glucose 1-phosphate <=> alpha-D-Glucose 6-phosphate (R00959, EC 5.4.2.2). Catalysed by phosphoglucomutase: WBJ53_25675.

Modules complete in this genome:
* Glycolysis (Embden-Meyerhof pathway), glucose => pyruvate (M00001)
